Glycolysis / Gluconeogenesis in Saccharomyces cerevisiae S288C
Subsystem of Results_151015_negative_control_0.25_iMM904_NADcorrected_1127_FTHFLm_g_m_n_c (tlawrence3/Tasmanian-Devil), a genome-scale metabolic model of Saccharomyces cerevisiae S288C. It holds 14 reactions and 29 genes.
The model file names no subsystems; reactions are grouped by the subsystem or pathway that their identifiers have in BiGG, VMH, KEGG or MetaCyc, so a group may be only a fragment of its pathway.

- Acetaldehyde => Acetate in the mitochondrion. Aldehyde dehydrogenase  acetylaldehyde  NAD   mitochondrial (EC 1.2.1.3, 1.2.1.5), encoded by ALD4.
- D Glycerate 2 phosphate <=> Phosphoenolpyruvate in the cytosol. Enolase (EC 4.2.1.11), encoded by ERR2 or ENO1 or ENO2 or ERR1 or ERR3.
- Phosphoenolpyruvate => Pyruvate in the cytosol. Pyruvate kinase (EC 2.7.1.40), encoded by CDC19 or PYK2.
- beta D glucose 6 phosphate <=> D Fructose 6 phosphate in the cytosol. Glucose 6 phosphate isomerase (EC 5.3.1.9), encoded by PGI1.
- D Fructose 6 phosphate => D Fructose 1 6 bisphosphate in the cytosol. Phosphofructokinase (EC 2.7.1.11), encoded by PFK1 and PFK2.
- D Fructose 1 6 bisphosphate => D Fructose 6 phosphate in the cytosol. Fructose-bisphosphatase (EC 3.1.3.11), encoded by FBP1.
- D Glucose 6 phosphate <=> D Fructose 6 phosphate in the cytosol. Glucose-6-phosphate isomerase (EC 5.3.1.9), encoded by PGI1.
- Glyceraldehyde 3 phosphate <=> 3 Phospho D glyceroyl phosphate in the cytosol. Glyceraldehyde-3-phosphate dehydrogenase (EC 1.2.1.12, 1.2.1.59), encoded by TDH1 or TDH2 or TDH3.
- 3 Phospho D glycerate <=> 3 Phospho D glyceroyl phosphate in the cytosol. Phosphoglycerate kinase (EC 2.7.2.3), encoded by PGK1.
- Glycogen => D Glucose 1 phosphate in the cytosol. Glycogen phosphorylase, encoded by GPH1.
- D_Glucose => D Glucose 6 phosphate in the cytosol. Hexokinase (D-glucose:ATP) (EC 2.7.1.1, 2.7.1.2), encoded by HXK1 or HXK2 or GLK1.
- L_Malate <=> Oxaloacetate in the peroxisome. Malate dehydrogenase  peroxisomal (EC 1.1.1.299, 1.1.1.37), encoded by MDH3.
- Coenzyme_A + Pyruvate => Acetyl_CoA + CO2 in the mitochondrion. Pyruvate dehydrogenase (EC 1.2.1, 1.2.1.51, 1.2.4.1), encoded by (PDB1 and PDA1) and LAT1 and LPD1 and PDX1.
- D Glycerate 2 phosphate <=> 3 Phospho D glycerate in the cytosol. Phosphoglycerate mutase (EC 5.4.2.1, 5.4.2.11, 5.4.2.12), encoded by GPM1 or GPM2 or GPM3.